B_fragilis_HM_20 (behzadk/ParaGEM): Alternate Carbon Metabolism
Organism: an organism or community that the file does not name
78 reactions and 78 genes.
The model file names no subsystems; reactions are grouped by the subsystem or pathway that their identifiers have in BiGG, VMH, KEGG or MetaCyc, so a group may be only a fragment of its pathway.

reaction | equation | compartment | EC | gene rule | PMID
5DGLCNR: 5-dehydro-D-gluconate reductase | 5-Dehydro-D-gluconate + H+ + NADPH ⇌ D-Gluconate + NADP+ | cytosol | 1.1.1.69 | EFR54219_1 | -
A5PISO: Arabinose-5-phosphate isomerase | D-Ribulose 5-phosphate ⇌ D-Arabinose 5-phosphate | cytosol | 5.3.1.13 | EFR54170_1 | -
ACM6PH: N-acetylmuramate 6-phosphate hydrolase | N-acetylmuramate 6-phosphate + H2O → N-Acetyl-D-glucosamine 6-phosphate + D-Lactate | cytosol | 4.2.1.126 | EFR53910_1 | -
AGDC: N-acetylglucosamine-6-phosphate deacetylase | N-Acetyl-D-glucosamine 6-phosphate + H2O → Acetate + D-Glucosamine 6-phosphate | cytosol | 3.5.1.25 | EFR54257_1 or EFR54460_1 | -
G6PDA: Glucosamine-6-phosphate deaminase | D-Glucosamine 6-phosphate + H2O → D-Fructose 6-phosphate + Ammonium | cytosol | 3.5.99.6 | EFR51622_1 or EFR54461_1 | -
F6PP: D-fructose 6-phosphate phosphatase | D-Fructose 6-phosphate + H2O → D-Fructose + Phosphate | cytosol | - | EFR51627_1 | -
HEX7: Hexokinase (D-fructose:ATP) | ATP + D-Fructose → ADP + D-Fructose 6-phosphate + H+ | cytosol | 2.7.1.4 | EFR53366_1 or EFR54171_1 or EFR54758_1 | -
MAN6PI: Mannose-6-phosphate isomerase | D-Mannose 6-phosphate ⇌ D-Fructose 6-phosphate | cytosol | 5.3.1.8 | EFR51963_1 or EFR52302_1 or EFR54326_1 or EFR55261_1 | -
XYLI2: Xylose isomerase | D-Glucose ⇌ D-Fructose | cytosol | 5.3.1.5 | EFR53194_1 | -
AMANAPEr: N-acetylmannosamine 6-phosphate epimerase | N-Acetyl-D-mannosamine 6-phosphate ⇌ N-Acetyl-D-glucosamine 6-phosphate | cytosol | 5.1.3.9 | - | -
ACNML: N-Acetylneuraminate lyase | N-Acetylneuraminate → N-Acetyl-D-mannosamine + Pyruvate | cytosol | 4.1.3.3 | EFR52350_1 | -
AMANK: N-acetyl-D-mannosamine kinase | N-Acetyl-D-mannosamine + ATP → N-Acetyl-D-mannosamine 6-phosphate + ADP + H+ | cytosol | 2.7.1.60 | - | -
ALCD1: Alcohol dehydrogenase (methanol) | Methanol + NAD+ ⇌ Formaldehyde + H+ + NADH | cytosol | 1.1.1.244 | EFR51840_1 | -
ALLTAMH: Allantoate amidohydrolase | Allantoate + 2 H+ + 2 H2O → CO2 + 2 Ammonium + (-)-Ureidoglycolate | cytosol | 3.5.3.9 | - | -
ARABDI: L-fucose isomerase | D Arabinose ⇌ D-Ribulose | cytosol | 5.3.1.3 | EFR54053_1 or EFR55941_1 | -
CDGUNPD: 3,5-cyclic-nucleotide phosphodiesterase | H2O + Cyclic diguanosine monophosphate → H+ + 5-Phosphoguanylyl(3->5)guanosine | cytosol | - | EFR52868_1 or EFR53760_1 or EFR54357_1 | -
DTARTD: D(-)-tartrate dehydratase | D-tartrate → H2O + Oxaloacetate | cytosol | 4.2.1.81 | EFR51313_1 | -
FAO4: Fatty acid oxidation (Butanoyl-CoA ) | Butanoyl-CoA + FAD + H2O + NAD+ → Acetoacetyl-CoA + FADH2 + H+ + NADH | cytosol | - | - | -
FCI: L-fucose isomerase | L-Fucose ⇌ L-fuculose | cytosol | 5.3.1.3 | EFR54053_1 | -
FCLK: L-fuculokinase | ATP + L-fuculose → ADP + L-Fuculose 1-phosphate + H+ | cytosol | 2.7.1.51 | - | -
FCLPA: L-fuculose 1-phosphate aldolase | L-Fuculose 1-phosphate ⇌ Dihydroxyacetone phosphate + L-Lactaldehyde | cytosol | 4.1.2.17 | EFR54051_1 | -
ALKP: Alkaline phosphatase | Dihydroxyacetone phosphate + H2O → Dihydroxyacetone + Phosphate | cytosol | 3.1.3.2 | EFR53852_1 | -
G3PD2: Glycerol-3-phosphate dehydrogenase (NADP) | Glycerol 3-phosphate + NADP+ ⇌ Dihydroxyacetone phosphate + H+ + NADPH | cytosol | 1.1.1.94 | EFR55179_1 | -
TGBPA: Tagatose-bisphosphate aldolase | D-Tagatose 1,6-biphosphate ⇌ Dihydroxyacetone phosphate + Glyceraldehyde 3-phosphate | cytosol | 4.1.2.40 | - | -
LCADi: Lactaldehyde dehydrogenase | H2O + L-Lactaldehyde + NAD+ → 2 H+ + L-Lactate + NADH | cytosol | 1.2.1.22 | - | -
LCARS: Lacaldehyde reductase (S-propane-1,2-diol forming) | H+ + L-Lactaldehyde + NADH ⇌ (S)-Propane-1,2-diol + NAD+ | cytosol | 1.1.1.77 | EFR53522_1 or EFR54052_1 | -
FFSD: Beta-fructofuranosidase | H2O + Sucrose 6-phosphate → D-Fructose + D-Glucose 6-phosphate | cytosol | 3.2.1.26 | EFR53313_1 | -
PGMT: Phosphoglucomutase | D-Glucose 1-phosphate ⇌ D-Glucose 6-phosphate | cytosol | 5.4.2.5 | EFR53082_1 or EFR54022_1 or EFR55182_1 | -
G3PT: Glycerol-3-phosphatase | Glycerol 3-phosphate + H2O → Glycerol + Phosphate | cytosol | 3.1.3.21 | EFR51627_1 or EFR53082_1 | -
GALS3: A-galactosidase (melibiose) | H2O + Melibiose → D-Galactose + D-Glucose | cytosol | 3.2.1.22 | EFR53784_1 or EFR54029_1 | -
GALKr: Galactokinase | ATP + D-Galactose ⇌ ADP + Alpha-D-Galactose 1-phosphate + H+ | cytosol | 2.7.1.6 | EFR52298_1 | -
GLTPD: Galactitol-1-phosphate dehydrogenase | Galactitol 1-phosphate + NAD+ ⇌ H+ + NADH + D-Tagatose 6-phosphate | cytosol | 1.1.1.251, 1.1.1. | - | -
PFK_2: Phosphofructokinase | ATP + D-Tagatose 6-phosphate → ADP + H+ + D-Tagatose 1,6-biphosphate | cytosol | 2.7.1.56 | EFR54124_1 or EFR55111_1 | -
GUI1: Glucuronate isomerase (D-glucuronate) | D-Glucuronate ⇌ D-Fructuronate | cytosol | 5.3.1.12 | EFR53223_1 | -
MANAO: Mannonate oxidoreductase | D-Mannonate + NAD+ ⇌ D-Fructuronate + H+ + NADH | cytosol | 1.1.1.57 | - | -
GUI2: Glucuronate isomerase (D-galacturonate) | D-Galacturonate ⇌ D-Tagaturonate | cytosol | 5.3.1.12 | EFR53223_1 | -
HPYRRx: Hydroxypyruvate reductase (NADH) | H+ + Hydroxypyruvate + NADH → (R)-Glycerate + NAD+ | cytosol | 1.1.1.81 | EFR51987_1 or EFR52530_1 or EFR52806_1 | -
INOSR: Ketoinositol reductase | Myo-Inositol + NADP+ ⇌ H+ + NADPH + 2-Inosose | cytosol | - | EFR52286_1 | -
LACZ: B-galactosidase | H2O + Lactose → D-Galactose + D-Glucose | cytosol | 3.2.1.23 | EFR51377_1 or EFR52380_1 or EFR52849_1 or EFR53648_1 or EFR55474_1 | -
LACZpp: B-galactosidase | H2O + Lactose → D-Galactose + D-Glucose | periplasm | 3.2.1.23 | EFR53935_1 or EFR55474_1 | -
MNNH: D-mannonate hydrolyase | D-Mannonate → 2-Dehydro-3-deoxy-D-gluconate + H2O | cytosol | 4.2.1.8 | EFR54163_1 | -
DDGLK: 2-dehydro-3-deoxygluconokinase | 2-Dehydro-3-deoxy-D-gluconate + ATP → 2-Dehydro-3-deoxy-D-gluconate 6-phosphate + ADP + H+ | cytosol | 2.7.1.45 | EFR53569_1 or EFR55471_1 | -
MTI: Maltose trehalose isomerase | Trehalose ⇌ Maltose | cytosol | 5.4.99.16 | EFR54709_1 | -
AMALT1: Amylomaltase (maltotriose) | Maltose + Maltotriose → D-Glucose + Maltotetraose | cytosol | 2.4.1.25 | EFR55197_1 | -
AMALT2: Amylomaltase (maltotetraose) | Maltose + Maltotetraose → D-Glucose + Maltopentaose | cytosol | 2.4.1.25 | EFR55197_1 | -
AMALT3: Amylomaltase (maltopentaose) | Maltose + Maltopentaose → D-Glucose + Maltohexaose | cytosol | 2.4.1.25 | EFR55197_1 | -
AMALT4: Amylomaltase (maltohexaose) | Maltose + Maltohexaose → D-Glucose + Maltoheptaose | cytosol | 2.4.1.25 | EFR55197_1 | -
MLTG5: Maltodextrin glucosidase (maltoheptaose) | H2O + Maltoheptaose → D-Glucose + Maltohexaose | cytosol | 3.2.1.20 | EFR53784_1 | -
MLTG4: Maltodextrin glucosidase (maltohexaose) | H2O + Maltohexaose → D-Glucose + Maltopentaose | cytosol | 3.2.1.20 | EFR53784_1 | -
MLTG3: Maltodextrin glucosidase (maltopentaose) | H2O + Maltopentaose → D-Glucose + Maltotetraose | cytosol | 3.2.1.74 | EFR53784_1 | -
MLTG2: Maltodextrin glucosidase (maltotetraose) | H2O + Maltotetraose → D-Glucose + Maltotriose | cytosol | - | EFR53784_1 or EFR54709_1 | -
MLTG1: Maltodextrin glucosidase (maltotriose) | H2O + Maltotriose → D-Glucose + Maltose | cytosol | 3.2.1.20 | EFR53784_1 or EFR54709_1 | -
OBTFL: 2-Oxobutanoate formate lyase | 2-Oxobutanoate + CoA → Formate + Propanoyl-CoA | cytosol | 2.3.1.54 | EFR51920_1 and EFR51921_1 | -
POR3b: Pyruvate synthase | 2-Oxobutanoate + CoA + Ferredoxin (oxidized form 4:2) ⇌ CO2 + H+ + Propanoyl-CoA + Ferredoxin (reduced form 4:2) | cytosol | - | EFR52289_1 and EFR52290_1 and EFR52292_1 and EFR52293_1 | -
VOR1b: 4-methyl-2-oxopentaoate dehydrogenase (ferredoxin) | 4-Methyl-2-oxopentanoate + CoA + Ferredoxin (oxidized form 4:2) ⇌ CO2 + H+ + Isovaleryl-CoA + Ferredoxin (reduced form 4:2) | cytosol | - | EFR52289_1 and EFR52290_1 and EFR52292_1 and EFR52293_1 | -
VOR2b: 3-methyl-2-oxobutanoate dehydrogenase (ferredoxin) | 3-Methyl-2-oxobutanoate + CoA + Ferredoxin (oxidized form 4:2) ⇌ CO2 + H+ + Isobutyryl-CoA + Ferredoxin (reduced form 4:2) | cytosol | - | EFR52289_1 and EFR52290_1 and EFR52292_1 and EFR52293_1 | -
VOR3b: 3-methyl-2-oxopentanoate dehydrogenase (ferredoxin) | (S)-3-Methyl-2-oxopentanoate + CoA + Ferredoxin (oxidized form 4:2) ⇌ CO2 + H+ + 2-Methylbutanoyl-CoA + Ferredoxin (reduced form 4:2) | cytosol | - | EFR52289_1 and EFR52290_1 and EFR52292_1 and EFR52293_1 | -
PPCSCT: Propanoyl-CoA: succinate CoA-transferase | Propanoyl-CoA + Succinate → Propionate (n-C3:0) + Succinyl-CoA | cytosol | 2.8.3.1 | EFR55918_1 | -
PPAKr: Propionate kinase | ADP + Propanoyl phosphate ⇌ ATP + Propionate (n-C3:0) | cytosol | 2.7.2.15 | EFR53853_1 | -
MMM: Methylmalonyl-CoA mutase | Succinyl-CoA → (S)-Methylmalonyl-CoA | cytosol | - | EFR55165_1 | -
MMCD: Methylmalonyl-CoA decarboxylase | H+ + (S)-Methylmalonyl-CoA → CO2 + Propanoyl-CoA | cytosol | 4.1.1.9 | - | -
PTA2: Phosphate acetyltransferase | Phosphate + Propanoyl-CoA → CoA + Propanoyl phosphate | cytosol | 2.3.1.8 | EFR53854_1 | -
MME: Methylmalonyl-CoA epimerase | (R)-Methylmalonyl-CoA ⇌ (S)-Methylmalonyl-CoA | cytosol | 5.1.99.1 | EFR54702_1 | -
MMM2: Methylmalonyl-CoA mutase | Succinyl-CoA → (R)-Methylmalonyl-CoA | cytosol | 5.4.99.2 | EFR55165_1 or (EFR55165_1 and EFR55166_1) | -
PACCOAL: Phenylacetate-CoA ligase | ATP + CoA + Phenylacetic acid → AMP + Phenylacetyl-CoA + Diphosphate | cytosol | 6.2.1.30 | EFR53483_1 | -
PGLYCP: Phosphoglycolate phosphatase | 2-Phosphoglycolate + H2O → Glycolate + Phosphate | cytosol | 3.1.3.18 | EFR51518_1 or EFR51651_1 | -
PMANM: Phosphomannomutase | D-Mannose 1-phosphate ⇌ D-Mannose 6-phosphate | cytosol | 5.4.2.8 | EFR51963_1 or EFR52132_1 or EFR55245_1 | -
MN6PP: Mannose 6-phosphate phosphatase | H2O + D-Mannose 6-phosphate → D-Mannose + Phosphate | cytosol | - | EFR51627_1 | -
HEX4: Hexokinase (D-mannose:ATP) | ATP + D-Mannose → ADP + H+ + D-Mannose 6-phosphate | cytosol | 2.7.1.7 | EFR53366_1 | -
PPM2: Phosphopentomutase 2 (deoxyribose) | 2-Deoxy-D-ribose 1-phosphate ⇌ 2-Deoxy-D-ribose 5-phosphate | cytosol | 5.4.2.7 | - | -
DRPA: Deoxyribose-phosphate aldolase | 2-Deoxy-D-ribose 5-phosphate → Acetaldehyde + Glyceraldehyde 3-phosphate | cytosol | 4.1.2.4 | EFR54192_1 | -
SUCR: Sucrose hydrolyzing enzyme | H2O + Sucrose → D-Fructose + D-Glucose | cytosol | 3.2.1.48 | EFR53313_1 | -
TREH: Alpha,alpha-trehalase | H2O + Trehalose → 2 D-Glucose | cytosol | 3.2.1.28 | - | -
UDPG4E: UDPglucose 4-epimerase | UDPglucose ⇌ UDPgalactose | cytosol | 5.1.3.2 | EFR51740_1 or EFR53422_1 or EFR53453_1 or EFR55032_1 or EFR55033_1 | -
XYLI1: Xylose isomerase | D-Xylose ⇌ D-Xylulose | cytosol | 5.3.1.5 | EFR53194_1 | -
XYLK: Xylulokinase | ATP + D-Xylulose → ADP + H+ + D-Xylulose 5-phosphate | cytosol | 2.7.1.17 | EFR53193_1 | -
PPM: Phosphopentomutase | Alpha-D-Ribose 1-phosphate ⇌ Alpha-D-Ribose 5-phosphate | cytosol | 5.4.2, 5.4.2.2, 5.4.2.7 | - | -
R5PP: Ribose 5-phosphate phosphatase | H2O + Alpha-D-Ribose 5-phosphate → Phosphate + D-Ribose | cytosol | - | EFR51627_1 | -

Genes: EFR54219_1, EFR54170_1, EFR53910_1, EFR52350_1, EFR54257_1, EFR54460_1, EFR51840_1, EFR53852_1, EFR55197_1, EFR54053_1, EFR55941_1, EFR52868_1, EFR53760_1, EFR54357_1, EFR53569_1, EFR55471_1, EFR54192_1, EFR51313_1, EFR51627_1, EFR54051_1, EFR53313_1, EFR55179_1, EFR53082_1, EFR51622_1, EFR54461_1, EFR52298_1, EFR53784_1, EFR54029_1, EFR53223_1, EFR53366_1, EFR54171_1, EFR54758_1, EFR51987_1, EFR52530_1, EFR52806_1, EFR52286_1, EFR51377_1, EFR52380_1, EFR52849_1, EFR53648_1, EFR55474_1, EFR53935_1, EFR53522_1, EFR54052_1, EFR51963_1, EFR52302_1, EFR54326_1, EFR55261_1, EFR54709_1, EFR54702_1, EFR55165_1, EFR55166_1, EFR54163_1, EFR51920_1, EFR51921_1, EFR53483_1, EFR54124_1, EFR55111_1, EFR51518_1, EFR51651_1, EFR54022_1, EFR55182_1, EFR52132_1, EFR55245_1, EFR52289_1, EFR52290_1, EFR52292_1, EFR52293_1, EFR53853_1, EFR55918_1, EFR53854_1, EFR51740_1, EFR53422_1, EFR53453_1, EFR55032_1, EFR55033_1, EFR53194_1, EFR53193_1